AGORA2 Escherichia coli KTE217: Lysine metabolism
Organism: Escherichia coli KTE217
21 reactions and 26 genes.

reaction | equation | compartment | EC | gene rule | PMID
Lysine biosynthesis AAA pathway 2/AcetylCoA to Lysine | N2-Acetyl-L-aminoadipyl-delta-phosphate + NADPH => N2-Acetyl-L-aminoadipate semialdehyde + NADP+ + phosphate | cytosol | - | A179_RS01835 or WP_001289165.1 or WP_000799949.1 | -
N2-(D-1-carboxylethyl)-L-lysine:NADP+ oxidoreductase (L-lysine-forming) | H2O + Lysopine + NADP+ <=> H+ + L-lysine + NADPH + Pyruvate | cytosol | - | A179_RS16855 or WP_001524147.1 | -
Lysine 2,3-aminomutase (EC 5.4.3.2) | L-lysine <=> (3S)-3,6-Diaminohexanoate | cytosol | 5.4.3.2 | A179_RS20735 | -
lysine decarboxylase | H+ + L-lysine => 1,5-Diaminopentane + CO2 | cytosol | 4.1.1.18 | (WP_001523719.1 or WP_001295380.1) or A179_RS20810 or A179_RS18540 | -
Cadaverine aminotranferase | 1,5-Diaminopentane + 2-Oxoglutarate => L-glutamate + H2O + H+ + Piperideine | cytosol | - | - | -
5-aminopentanoate:2-oxoglutarate aminotransferase | 5-Aminopentanoate + 2-Oxoglutarate <=> L-glutamate + 5-Oxopentanoate | cytosol | 2.6.1.48 | - | -
succinyldiaminopimelate transaminase | 2-Oxoglutarate + N-Succinyl-LL-2,6-diaminoheptanedioate <=> L-glutamate + N-Succinyl-2-L-amino-6-oxoheptanedioate | cytosol | 2.6.1.17 | 1181763.3.4342_8.peg | -
glutarate-semialdehyde:NAD+ oxidoreductase | H2O + NAD+ + 5-Oxopentanoate <=> Glutarate + 2 H+ + NADH | cytosol | 1.2.1.20 | - | -
glutaryl-CoA synthetase | ATP + CoA + Glutarate => ADP + glutaryl-CoA(5-) + phosphate | cytosol | 6.2.1.6 | - | -
Piperideine dehydrogenase | 2 H2O + NAD+ + Piperideine => 5-Aminopentanoate + H+ + NADH | cytosol | 1.5.1 | - | -
Lysine racemase | L-lysine <=> D-lysine | cytosol | - | A179_RS22390 or A179_RS07585 | -
D-2,6-Diaminohexanoic acid 5,6-aminomutase | D-lysine <=> 2,5-Diaminohexanoate | cytosol | - | WP_000045295.1 | -
4-hydroxy-tetrahydrodipicolinate synthase | L-Aspartate 4-semialdehyde + Pyruvate <=> 4-hydroxy-tetrahydrodipicolinate + H2O + H+ | cytosol | - | 1181763.3.1531.peg or 1181763.3.3401.peg or 1181763.3.768.peg | -
4-hydroxy-tetrahydrodipicolinate reductase | 4-hydroxy-tetrahydrodipicolinate + H+ + NADH <=> H2O + NAD+ + 2,3,4,5-Tetrahydrodipicolinate | cytosol | - | 1181763.3.730.peg | -
tetrahydrodipicolinate succinylase | H2O + Succinyl-CoA + 2,3,4,5-Tetrahydrodipicolinate => CoA + N-Succinyl-2-L-amino-6-oxoheptanedioate | cytosol | 2.3.1.117 | 1181763.3.881.peg | -
N-acetyl-L,L-diaminopimelate deacetylase | H2O + N6-Acetyl-LL-2,6-diaminoheptanedioate <=> LL-2,6-Diaminoheptanedioate + Acetate | cytosol | 3.5.1.47 | 1181763.3.48_17.peg | -
diaminopimelate epimerase | LL-2,6-Diaminoheptanedioate <=> meso-2,6-Diaminoheptanedioate | cytosol | 5.1.1.7 | A179_RS22655 or WP_001160648.1 | -
diaminopimelate decarboxylase | meso-2,6-Diaminoheptanedioate + H+ => CO2 + L-lysine | cytosol | 4.1.1.20 | 1181763.3.3045_21.peg or 1181763.3.61_22.peg | -
HMR 6975 | S-Adenosyl-L-methionine + Peptidyl-L-lysine => Protein N6-Methyl-L-Lysine + S-Adenosyl-L-homocysteine | cytosol | 2.1.1.43 | A179_RS08115 | -
S-Adenosyl-L-Methionine:Cytochrome-C-L-Lysine N6-Methyltransferase | Protein N6-Methyl-L-Lysine + S-Adenosyl-L-methionine => Protein N6,N6-dimethyl-L-lysine + S-Adenosyl-L-homocysteine | cytosol | 2.1.1.43 | A179_RS08115 | -
succinyl-diaminopimelate desuccinylase | H2O + N-Succinyl-LL-2,6-diaminoheptanedioate => LL-2,6-Diaminoheptanedioate + Succinate | cytosol | 3.5.1.18 | 1181763.3.3394.peg | -

Genes: 1181763.3.730.peg, 1181763.3.1531.peg, 1181763.3.3401.peg, 1181763.3.768.peg, A179_RS01835, WP_001289165.1, WP_000799949.1, A179_RS16855, WP_001524147.1, WP_000045295.1, 1181763.3.48_17.peg, 1181763.3.3045_21.peg, 1181763.3.61_22.peg, A179_RS22655, WP_001160648.1, A179_RS08115, A179_RS20735, WP_001523719.1, WP_001295380.1, A179_RS20810, A179_RS18540, A179_RS22390, A179_RS07585, 1181763.3.3394.peg, 1181763.3.4342_8.peg, 1181763.3.881.peg